AGORA2 Escherichia coli 96 0939: Others
Organism: Escherichia coli 96 0939
6 reactions and 8 genes.

- L-Carnitinyl-CoA ⇌ crotonobetainyl-CoA + H2O in the cytosol. Carnityl-CoA dehydratse (EC 4.2.1.149), encoded by WP_001310172.1 or BE40_RS24160.
- 2,3-Dihydroxybenzoate + ATP + H+ → (2,3-Dihydroxybenzoyl)adenylate + Diphosphate in the cytosol. 2,3-dihydroxybenzoate adenylate synthase (EC 2.7.7.58), encoded by BE40_RS21205.
- L-Arginyl-Protein + H2O + H+ ⇌ Ammonium + Protein L-citrulline in the cytosol. Protein arginine iminohydrolase, encoded by BE40_RS21535.
- NADP+ + Protein dithiol ⇌ H+ + NADPH + Protein disulfide in the cytosol. NADPH protein-disulfide oxidoreductase, encoded by BE40_RS01095.
- ATP + Dephospho-CoA + H+ ⇌ Adenine + 2-(5-triphosphoribosyl)-3-dephospho-CoA in the cytosol. triphosphoribosyl-dephospho-CoA synthase, encoded by WP_001295473.1 or BE40_RS09540.
- H2O + Peptide-L-methionine + Oxidized thioredoxin ⇌ Peptide-L-methionine (R)-S-oxide + Reduced thioredoxin in the cytosol. Peptide-methionine thioredoxin-disulfide S-oxidoreductase, encoded by BE40_RS13960.

Genes: WP_001310172.1, BE40_RS24160, BE40_RS21205, BE40_RS21535, BE40_RS01095, WP_001295473.1, BE40_RS09540, BE40_RS13960